L_paracasei (cdanielmachado/carveme_paper): Nucleotides and nucleic acids
Organism: an organism or community that the file does not name
12 reactions and 7 genes.
The model file names no subsystems; reactions are grouped by the subsystem or pathway that their identifiers have in BiGG, VMH, KEGG or MetaCyc, so a group may be only a fragment of its pathway.

1. 3  nucleotidase  3  AMP (3NUCLE1), EC 3.1.3.6
   H2O + 3'-AMP -> Adenosine + Phosphate  (cytosol)
   Genes: ATCCSD5275_00408

2. 3  nucleotidase  3  UMP (3NUCLE2), EC 3.1.3.6
   H2O + 3'-UMP -> Phosphate + Uridine  (cytosol)
   Genes: ATCCSD5275_00408

3. 3  nucleotidase  3  cMP (3NUCLE3), EC 3.1.3.6
   H2O + 3'-cmp -> Cytidine + Phosphate  (cytosol)
   Genes: ATCCSD5275_00408

4. 3  nucleotidase  guanosine 3  phosphate (3NUCLE4), EC 3.1.3.6
   H2O + 3'-GMP -> Guanosine + Phosphate  (cytosol)
   Genes: ATCCSD5275_00408

5. Deoxycytidine kinase (ADADir), EC 2.7.1.145, 2.7.1.213, 2.7.1.74
   ATP + Deoxycytidine -> ADP + DCMP + H+  (cytosol)
   Genes: ATCCSD5275_02323

6. NAD kinase  GTP (NADK1), EC 2.7.1.23
   GTP + NAD+ -> GDP + H+ + NADP+  (cytosol)
   Genes: ATCCSD5275_00922

7. NAD kinase  dATP (NADK2), EC 2.7.1.23
   DATP + NAD+ -> DADP + H+ + NADP+  (cytosol)
   Genes: ATCCSD5275_00922

8. NAD kinase  dGTP (NADK3), EC 2.7.1.23
   DGTP + NAD+ -> DGDP + H+ + NADP+  (cytosol)
   Genes: ATCCSD5275_00922

9. NAD kinase  dCTP (NADK4), EC 2.7.1.23
   DCTP + NAD+ -> DCDP + H+ + NADP+  (cytosol)
   Genes: ATCCSD5275_00922

10. NAD kinase  dTTP (NADK5), EC 2.7.1.23
   DTTP + NAD+ -> DTDP + H+ + NADP+  (cytosol)
   Genes: ATCCSD5275_00922

11. Phosphoribosylformylglycinamidine synthase (PRFGS_1), EC 6.3.5.3
   ATP + N2-Formyl-N1-(5-phospho-D-ribosyl)glycinamide + L-Glutamine + H2O -> ADP + 2-(Formamido)-N1-(5-phospho-D-ribosyl)acetamidine + L-Glutamate + 2 H+ + Phosphate  (cytosol)
   Genes: ATCCSD5275_02937 and ATCCSD5275_02938 and ATCCSD5275_02939

12. Phosphoribosylaminoimidazole synthetase (PRAIS_1), EC 6.3.3.1
   ATP + 2-(Formamido)-N1-(5-phospho-D-ribosyl)acetamidine -> ADP + 5-amino-1-(5-phospho-D-ribosyl)imidazole + H+ + Phosphate  (cytosol)
   Genes: ATCCSD5275_02941